One subsystem of BiGG (Jingyi-Cai/OptME), a genome-scale metabolic model of an organism or community that the file does not name: 571 reactions (part 1 of 3).
The model file names no subsystems; reactions are grouped by the subsystem or pathway that their identifiers have in BiGG, VMH, KEGG or MetaCyc, so a group may be only a fragment of its pathway.

1. Uptake of 1-OH-midazolam-glucuronide into hepatocytes
   1'-OH-midazolam-glucuronide [extracellular space] <=> 1'-OH-midazolam-glucuronide [cytosol]

2. 1HMDGLUCitr
   1'-OH-midazolam-glucuronide [endoplasmic reticulum] <=> 1'-OH-midazolam-glucuronide [cytosol]

3. Efflux of 3-OH-acetaminophen into hepatic vein
   3-hydroxy-acetaminophen [cytosol] + ATP [cytosol] + H2O [cytosol] => 3-hydroxy-acetaminophen [extracellular space] + ADP [cytosol] + H+ [cytosol] + Phosphate [cytosol]

4. Oxidation of 3-alpha-iso-pravastatin to 5,6-epoxy-3-alpha-iso-pravastatin in hepatocytes
   3-alpha-iso-pravastatin + H+ + NADPH + O2 => 5,6-epoxy-3-alpha-iso-pravastatin + H2O + NADP+  (endoplasmic reticulum)

5. 56EPPVSitr
   5,6-epoxy-3-alpha-iso-pravastatin [endoplasmic reticulum] <=> 5,6-epoxy-3-alpha-iso-pravastatin [cytosol]

6. Efflux of 5,6-epoxy-3-alpha-iso-pravastatin into bile
   5,6-epoxy-3-alpha-iso-pravastatin [cytosol] + ATP [cytosol] + H2O [cytosol] => 5,6-epoxy-3-alpha-iso-pravastatin [extracellular space] + ADP [cytosol] + H+ [cytosol] + Phosphate [cytosol]

7. Exit of 5,6-epoxy-3-alpha-iso-pravastatin into hepatic vein
   5,6-epoxy-3-alpha-iso-pravastatin [cytosol] <=> 5,6-epoxy-3-alpha-iso-pravastatin [extracellular space]

8. Uptake of 6-exomethylene-lovastatin by hepatocytes
   6'-exomethylene-lovastatin lactone form [extracellular space] <=> 6'-exomethylene-lovastatin lactone form [cytosol]

9. Conversion of lactone form of 6-exomethylene-lovastatin to acid form
   6'-exomethylene-lovastatin lactone form + H2O => 6'-exomethylene-lovastatin-acid form + H+  (cytosol)

10. Release of 6-exomethylene-lovastatin-acid form into bile
   6'-exomethylene-lovastatin-acid form [cytosol] + ATP [cytosol] + H2O [cytosol] => 6'-exomethylene-lovastatin-acid form [extracellular space] + ADP [cytosol] + H+ [cytosol] + Phosphate [cytosol]

11. 6MELVACIDitr
   6'-exomethylene-lovastatin-acid form [endoplasmic reticulum] <=> 6'-exomethylene-lovastatin-acid form [cytosol]

12. 6MELVSTitr
   6'-exomethylene-lovastatin lactone form [endoplasmic reticulum] <=> 6'-exomethylene-lovastatin lactone form [cytosol]

13. Exit of 6-hydroxy-fluvastatin-glucuronide into hepatic vein for excretion in urine
   6-hydroxy-fluvastatin-glucuronide [cytosol] <=> 6-hydroxy-fluvastatin-glucuronide [extracellular space]

14. Oxidation of 3-alpha-iso-pravastatin to 7-hydroxy-3-alpha-iso-pravastatin in hepatocytes
   3-alpha-iso-pravastatin + H+ + NADPH + O2 => 7-hydroxy-3-alpha-iso-pravastatin + H2O + NADP+  (endoplasmic reticulum)

15. 7HPVSitr
   7-hydroxy-3-alpha-iso-pravastatin [endoplasmic reticulum] <=> 7-hydroxy-3-alpha-iso-pravastatin [cytosol]

16. Exit of 7-hydroxy-3-alpha-iso-pravastatin into hepatic vein
   7-hydroxy-3-alpha-iso-pravastatin [cytosol] <=> 7-hydroxy-3-alpha-iso-pravastatin [extracellular space]

17. Efflux of 7-hydroxy-3-alpha-iso-pravastatin into bile
   7-hydroxy-3-alpha-iso-pravastatin [cytosol] + ATP [cytosol] + H2O [cytosol] => 7-hydroxy-3-alpha-iso-pravastatin [extracellular space] + ADP [cytosol] + H+ [cytosol] + Phosphate [cytosol]

18. Uptake of allopurinol by the enterocytes
   Allopurinol [extracellular space] + H+ [extracellular space] => Allopurinol [cytosol] + H+ [cytosol]

19. Oxidation of allopurinol to oxypurinol in hepatocytes
   Allopurinol + H2O + O2 => Hydrogen peroxide + Oxypurinol  (cytosol)

20. Conjugation of oxypurinol to oxypurinol-1-riboside
   Oxypurinol + Udp-ribose => H+ + Oxypurinol-1-riboside + UDP  (cytosol)

21. Release of oxypurinol-1-riboside into hepatic vein
   Oxypurinol-1-riboside [cytosol] <=> Oxypurinol-1-riboside [extracellular space]

22. Conjugation of oxypurinol to oxypurinol-7-riboside
   Oxypurinol + Udp-ribose => H+ + Oxypurinol-7-riboside + UDP  (cytosol)

23. Release of oxypurinol-7-riboside into hepatic vein
   Oxypurinol-7-riboside [cytosol] <=> Oxypurinol-7-riboside [extracellular space]

24. Uptake of oxypurinol by hepatocytes
   Oxypurinol [extracellular space] <=> Oxypurinol [cytosol]

25. Release of oxypurinol into portal blood
   H+ [cytosol] + Oxypurinol [cytosol] <=> H+ [extracellular space] + Oxypurinol [extracellular space]

26. Uptake of allopurinol by the hepatocytes
   Allopurinol [extracellular space] <=> Allopurinol [cytosol]

27. Exit of des-isopropyl-dihydro-fluvastatin-tetranor-glucuronide into hepatic vein for excretion in urine
   Des-isopropyl-dihydro-fluvastatin-tetranor-glucuronide [cytosol] <=> Des-isopropyl-dihydro-fluvastatin-tetranor-glucuronide [extracellular space]

28. Efflux of Losartan-N1-glucuronide into hepatic vein
   Losartan-N1-glucuronide [cytosol] <=> Losartan-N1-glucuronide [extracellular space]

29. Efflux of Losartan-M1 into hepatic vein
   Losartan-M1 [cytosol] <=> Losartan-M1 [extracellular space]

30. Efflux of Losartan-M5 into hepatic vein
   Losartan-M5 [cytosol] <=> Losartan-M5 [extracellular space]

31. Uptake of Losartan-N2-glucuronide / Losartan-M7 into hepatocytes via diffusion
   Losartan-N2-glucuronide / Losartan-M7 [extracellular space] <=> Losartan-N2-glucuronide / Losartan-M7 [cytosol]

32. Uptake of Losartan-N2-glucuronide / Losartan-M7 into hepatocytes
   Chloride [cytosol] + Losartan-N2-glucuronide / Losartan-M7 [extracellular space] <=> Chloride [extracellular space] + Losartan-N2-glucuronide / Losartan-M7 [cytosol]

33. Uptake of Losartan-E3174 into hepatocytes
   Chloride [cytosol] + Losartan-E3174/ losartan-M6 [extracellular space] <=> Chloride [extracellular space] + Losartan-E3174/ losartan-M6 [cytosol]

34. Uptake of losartan via antiport into enterocytes
   Chloride [cytosol] + Losartan [extracellular space] <=> Chloride [extracellular space] + Losartan [cytosol]

35. Efflux of Torasemide-M5 into hepatic vein
   Chloride [extracellular space] + Torasemide-M5 [cytosol] <=> Chloride [cytosol] + Torasemide-M5 [extracellular space]

36. Efflux of Torasemide into hepatic vein
   Chloride [extracellular space] + Torasemide [cytosol] <=> Chloride [cytosol] + Torasemide [extracellular space]

37. Efflux of Torasemide-M1 into hepatic vein
   Chloride [extracellular space] + Torasemide-M1 [cytosol] <=> Chloride [cytosol] + Torasemide-M1 [extracellular space]

38. Efflux of Torasemide-M3 into hepatic vein
   Chloride [extracellular space] + Torasemide-M3 [cytosol] <=> Chloride [cytosol] + Torasemide-M3 [extracellular space]

39. Uptake of torasemide into enterocytes via diffusion
   Torasemide [extracellular space] <=> Torasemide [cytosol]

40. TMDitr
   Torasemide [cytosol] <=> Torasemide [endoplasmic reticulum]

41. Hydroxylation of torasemide to torasemide-M3 in hepatocytes
   H+ + NADPH + O2 + Torasemide => H2O + NADP+ + Torasemide-M3  (endoplasmic reticulum)

42. TMDM3itr
   Torasemide-M3 [cytosol] <=> Torasemide-M3 [endoplasmic reticulum]

43. Tolyl methylhydroxylation of torasemide in hepatocytes
   H+ + NADPH + O2 + Torasemide => H2O + NADP+ + Torasemide-M1  (endoplasmic reticulum)

44. Oxidation of torasemide-M1 to M5 in hepatocytes
   O2 + Torasemide-M1 => H2O + H+ + Torasemide-M5  (endoplasmic reticulum)

45. TMDM5itr
   Torasemide-M5 [cytosol] <=> Torasemide-M5 [endoplasmic reticulum]

46. TMDM1itr
   Torasemide-M1 [endoplasmic reticulum] <=> Torasemide-M1 [cytosol]

47. Uptake of torasemide into enterocytes via antiport
   Bicarbonate [cytosol] + Torasemide [extracellular space] <=> Bicarbonate [extracellular space] + Torasemide [cytosol]

48. Uptake of 2-hydroxy-atorvastatin-acid into hepatocytes
   2-hydroxy-atorvastatin-acid / ortho-hydroxy-atorvastatin acid [extracellular space] + Bicarbonate [cytosol] <=> 2-hydroxy-atorvastatin-acid / ortho-hydroxy-atorvastatin acid [cytosol] + Bicarbonate [extracellular space]

49. Efflux of 2-hydroxy-atorvastatin-acid into portal blood
   2-hydroxy-atorvastatin-acid / ortho-hydroxy-atorvastatin acid [cytosol] <=> 2-hydroxy-atorvastatin-acid / ortho-hydroxy-atorvastatin acid [extracellular space]

50. 2HATVACIDitr
   2-hydroxy-atorvastatin-acid / ortho-hydroxy-atorvastatin acid [endoplasmic reticulum] <=> 2-hydroxy-atorvastatin-acid / ortho-hydroxy-atorvastatin acid [cytosol]

51. Conversion of 2-hydroxy-atorvastatin-acid to its lactone form in hepatocytes
   2-hydroxy-atorvastatin-acid / ortho-hydroxy-atorvastatin acid + ATP => 2-hydroxy-atorvastatin-lactone / ortho-hydroxy-atorvastatin lactone + AMP + Diphosphate  (cytosol)

52. Efflux of 2-hydroxy-atorvastatin-lactone into portal blood
   2-hydroxy-atorvastatin-lactone / ortho-hydroxy-atorvastatin lactone [cytosol] <=> 2-hydroxy-atorvastatin-lactone / ortho-hydroxy-atorvastatin lactone [extracellular space]

53. Uptake of 2-hydroxy-atorvastatin-lactone into hepatocytes
   2-hydroxy-atorvastatin-lactone / ortho-hydroxy-atorvastatin lactone [extracellular space] + Bicarbonate [cytosol] <=> 2-hydroxy-atorvastatin-lactone / ortho-hydroxy-atorvastatin lactone [cytosol] + Bicarbonate [extracellular space]

54. Conversion of 2-hydroxy-atorvastatin-lactone to its acid form in hepatocytes
   2-hydroxy-atorvastatin-lactone / ortho-hydroxy-atorvastatin lactone + H2O => 2-hydroxy-atorvastatin-acid / ortho-hydroxy-atorvastatin acid + H+  (cytosol)

55. Efflux of 2-hydroxy-atorvastatin-acid into bile
   2-hydroxy-atorvastatin-acid / ortho-hydroxy-atorvastatin acid [cytosol] + ATP [cytosol] + H2O [cytosol] => 2-hydroxy-atorvastatin-acid / ortho-hydroxy-atorvastatin acid [extracellular space] + ADP [cytosol] + H+ [cytosol] + Phosphate [cytosol]

56. Efflux of 2-hydroxy-atorvastatin-lactone into bile
   2-hydroxy-atorvastatin-lactone / ortho-hydroxy-atorvastatin lactone [cytosol] + ATP [cytosol] + H2O [cytosol] => 2-hydroxy-atorvastatin-lactone / ortho-hydroxy-atorvastatin lactone [extracellular space] + ADP [cytosol] + H+ [cytosol] + Phosphate [cytosol]

57. Uptake of 3-hydroxy pravastatin by hepatocytes
   3'-S-hydroxy-pravastatin [extracellular space] + Bicarbonate [cytosol] <=> 3'-S-hydroxy-pravastatin [cytosol] + Bicarbonate [extracellular space]

58. 3HPVSCOAhc
   3'-S-hydroxy-pravastatin + ATP + CoA => 3'-S-hydroxy-pravastatin-CoA + AMP + Diphosphate  (cytosol)

59. 3HPVSCOAitm
   3'-S-hydroxy-pravastatin-CoA [mitochondrion] <=> 3'-S-hydroxy-pravastatin-CoA [cytosol]

60. 3HPVSCOAitx
   3'-S-hydroxy-pravastatin-CoA [cytosol] <=> 3'-S-hydroxy-pravastatin-CoA [peroxisome]

61. Beta oxidation of 3-S-hydroxy-pravastatin-CoA to tetranor-CoA in hepatocytes, peroxisomes
   3'-S-hydroxy-pravastatin-CoA + 2 CoA + 2 H2O + 2 NAD+ + O2 => 3'-S-hydroxy-pravastatin-tetranor-CoA + 2 Acetyl-CoA + 2 Hydrogen peroxide + 2 H+ + 2 NADH  (peroxisome)

62. 3HPVSTETCOAitx
   3'-S-hydroxy-pravastatin-tetranor-CoA [peroxisome] <=> 3'-S-hydroxy-pravastatin-tetranor-CoA [cytosol]

63. 3HPVSTETCOAitm
   3'-S-hydroxy-pravastatin-tetranor-CoA [mitochondrion] <=> 3'-S-hydroxy-pravastatin-tetranor-CoA [cytosol]

64. 3HPVSTEThc
   3'-S-hydroxy-pravastatin-tetranor-CoA + H2O => 3'-S-hydroxy-pravastatin-tetranor + CoA + H+  (cytosol)

65. Efflux of 3-S-hydroxy-pravastatin-tetranor into bile
   3'-S-hydroxy-pravastatin-tetranor [cytosol] + ATP [cytosol] + H2O [cytosol] => 3'-S-hydroxy-pravastatin-tetranor [extracellular space] + ADP [cytosol] + H+ [cytosol] + Phosphate [cytosol]

66. Exit of 3-S-hydroxy-pravastatin-tetranor into hepatic vein
   3'-S-hydroxy-pravastatin-tetranor [cytosol] <=> 3'-S-hydroxy-pravastatin-tetranor [extracellular space]

67. Efflux of 3-S-hydroxy-pravastatin into bile
   3'-S-hydroxy-pravastatin [cytosol] + ATP [cytosol] + H2O [cytosol] => 3'-S-hydroxy-pravastatin [extracellular space] + ADP [cytosol] + H+ [cytosol] + Phosphate [cytosol]

68. 3-hydroxy pravastatin exit into portal blood
   3'-S-hydroxy-pravastatin [cytosol] <=> 3'-S-hydroxy-pravastatin [extracellular space]

69. 3HPVSitr
   3'-S-hydroxy-pravastatin [endoplasmic reticulum] <=> 3'-S-hydroxy-pravastatin [cytosol]

70. Uptake of 4-hydroxy-atorvastatin-acid into hepatocytes
   4-hydroxy-atorvastatin-acid / para-hydroxy-atorvastatin acid [extracellular space] + Bicarbonate [cytosol] <=> 4-hydroxy-atorvastatin-acid / para-hydroxy-atorvastatin acid [cytosol] + Bicarbonate [extracellular space]

71. Efflux of 4-hydroxy-atorvastatin-acid into bile
   4-hydroxy-atorvastatin-acid / para-hydroxy-atorvastatin acid [cytosol] + ATP [cytosol] + H2O [cytosol] => 4-hydroxy-atorvastatin-acid / para-hydroxy-atorvastatin acid [extracellular space] + ADP [cytosol] + H+ [cytosol] + Phosphate [cytosol]

72. Efflux of 4-hydroxy-atorvastatin-acid into portal blood
   4-hydroxy-atorvastatin-acid / para-hydroxy-atorvastatin acid [cytosol] <=> 4-hydroxy-atorvastatin-acid / para-hydroxy-atorvastatin acid [extracellular space]

73. Conversion of 4-hydroxy-atorvastatin-lactone to its acid form in hepatocytes
   4-hydroxy-atorvastatin-acid / para-hydroxy-atorvastatin acid + ATP => 4-hydroxy-atorvastatin-lactone / para-hydroxy-atorvastatin lactone + AMP + Diphosphate  (cytosol)

74. Conversion of 4-hydroxy-atorvastatin-lactone to its acid form in hepatocytes
   4-hydroxy-atorvastatin-lactone / para-hydroxy-atorvastatin lactone + H2O => 4-hydroxy-atorvastatin-acid / para-hydroxy-atorvastatin acid + H+  (cytosol)

75. 4HATVACIDitr
   4-hydroxy-atorvastatin-acid / para-hydroxy-atorvastatin acid [endoplasmic reticulum] <=> 4-hydroxy-atorvastatin-acid / para-hydroxy-atorvastatin acid [cytosol]

76. Efflux of 4-hydroxy-atorvastatin-lactone into bile
   4-hydroxy-atorvastatin-lactone / para-hydroxy-atorvastatin lactone [cytosol] + ATP [cytosol] + H2O [cytosol] => 4-hydroxy-atorvastatin-lactone / para-hydroxy-atorvastatin lactone [extracellular space] + ADP [cytosol] + H+ [cytosol] + Phosphate [cytosol]

77. Uptake of 4-hydroxy-atorvastatin-lactone into hepatocytes
   4-hydroxy-atorvastatin-lactone / para-hydroxy-atorvastatin lactone [extracellular space] + Bicarbonate [cytosol] <=> 4-hydroxy-atorvastatin-lactone / para-hydroxy-atorvastatin lactone [cytosol] + Bicarbonate [extracellular space]

78. 4HATVLACitr
   4-hydroxy-atorvastatin-lactone / para-hydroxy-atorvastatin lactone [endoplasmic reticulum] <=> 4-hydroxy-atorvastatin-lactone / para-hydroxy-atorvastatin lactone [cytosol]

79. Efflux of 4-hydroxy-atorvastatin-lactone into portal blood
   4-hydroxy-atorvastatin-lactone / para-hydroxy-atorvastatin lactone [cytosol] <=> 4-hydroxy-atorvastatin-lactone / para-hydroxy-atorvastatin lactone [extracellular space]

80. Uptake of atorvastatin by enterocytes
   Atorvastatin-acid [extracellular space] + Bicarbonate [cytosol] <=> Atorvastatin-acid [cytosol] + Bicarbonate [extracellular space]

81. Passive diffusion of atorvastatin into enterocytes
   Atorvastatin-acid [extracellular space] <=> Atorvastatin-acid [cytosol]

82. ATVACIDitr
   Atorvastatin-acid [cytosol] <=> Atorvastatin-acid [endoplasmic reticulum]

83. Oxidation of atorvastatin acid to 2-hydroxy-atorvastatin-acid in hepatocytes
   Atorvastatin-acid + H+ + NADPH + O2 => 2-hydroxy-atorvastatin-acid / ortho-hydroxy-atorvastatin acid + H2O + NADP+  (endoplasmic reticulum)

84. Glucuronidation of 2-hydroxy-atorvastatin-acid in hepatocytes
   2-hydroxy-atorvastatin-acid / ortho-hydroxy-atorvastatin acid + UDP-D-glucuronate => 2-hydroxy-atorvastatin-acyl-glucuronide + UDP  (endoplasmic reticulum)

85. 2HATVACIDGLUCitr
   2-hydroxy-atorvastatin-acyl-glucuronide [endoplasmic reticulum] <=> 2-hydroxy-atorvastatin-acyl-glucuronide [cytosol]

86. Efflux of 2-hydroxy-atorvastatin-acyl-glucuronide into bile
   2-hydroxy-atorvastatin-acyl-glucuronide [cytosol] + ATP [cytosol] + H2O [cytosol] => 2-hydroxy-atorvastatin-acyl-glucuronide [extracellular space] + ADP [cytosol] + H+ [cytosol] + Phosphate [cytosol]

87. Oxidation of atorvastatin acid to 4-hydroxy-atorvastatin-acid in hepatocytes
   Atorvastatin-acid + H+ + NADPH + O2 => 4-hydroxy-atorvastatin-acid / para-hydroxy-atorvastatin acid + H2O + NADP+  (endoplasmic reticulum)

88. Glucuronidation of atorvastatin to atorvastatin acyl glucuronide (G2) in hepatocytes
   Atorvastatin-acid + UDP-D-glucuronate => Atorvastatin-acyl-glucuronide / G2 + UDP  (endoplasmic reticulum)

89. Spontaneous conversion of glucuronide (G2) to lactone form of atorvastatin
   Atorvastatin-acyl-glucuronide / G2 => Atorvastatin-lactone + D-Glucuronate  (endoplasmic reticulum)

90. Oxidation of atorvastatin lactone to 4-hydroxy-atorvastatin-lactone in hepatocytes
   Atorvastatin-lactone + H+ + NADPH + O2 => 4-hydroxy-atorvastatin-lactone / para-hydroxy-atorvastatin lactone + H2O + NADP+  (endoplasmic reticulum)

91. Glucuronidation of atorvastatin lactone to atorvastain lactone ether glucuronide (G3) in hepatocytes
   Atorvastatin-lactone + UDP-D-glucuronate => Atorvastatin-lactone-ether-glucuronide / G3 + H+ + UDP  (endoplasmic reticulum)

92. Spontaneous conversion of atorvastain lactone ether glucuronide (G3) to atorvastatin-lactone in hepatocytes
   Atorvastatin-lactone-ether-glucuronide / G3 + H2O => Atorvastatin-lactone + D-Glucuronate  (endoplasmic reticulum)

93. Oxidation of atorvastatin lactone to 2-hydroxy-atorvastatin-lactone in hepatocytes
   Atorvastatin-lactone + H+ + NADPH + O2 => 2-hydroxy-atorvastatin-lactone / ortho-hydroxy-atorvastatin lactone + H2O + NADP+  (endoplasmic reticulum)

94. Glucuronidation of 2-hydroxy-atorvastatin-lactone in hepatocytes
   2-hydroxy-atorvastatin-lactone / ortho-hydroxy-atorvastatin lactone + UDP-D-glucuronate => 2-hydroxy-atorvastatin-lactone-glucuronide + H+ + UDP  (endoplasmic reticulum)

95. 2HATVLACGLUCitr
   2-hydroxy-atorvastatin-lactone-glucuronide [endoplasmic reticulum] <=> 2-hydroxy-atorvastatin-lactone-glucuronide [cytosol]

96. Efflux of 2-hydroxy-atorvastatin-lactone-glucuronide into bile
   2-hydroxy-atorvastatin-lactone-glucuronide [cytosol] + ATP [cytosol] + H2O [cytosol] => 2-hydroxy-atorvastatin-lactone-glucuronide [extracellular space] + ADP [cytosol] + H+ [cytosol] + Phosphate [cytosol]

97. ATVLACitr
   Atorvastatin-lactone [cytosol] <=> Atorvastatin-lactone [endoplasmic reticulum]

98. Glucuronidation of atorvastatin to atorvastatin ether glucuronide (G1) in hepatocytes
   Atorvastatin-acid + 2 UDP-D-glucuronate => Atorvastatin-ether-glucuronide -G1 + 2 H+ + 2 UDP  (endoplasmic reticulum)

99. Spontaneous conversion of atorvastatin ether glucuronide (G1) to atorvastatin-acid
   Atorvastatin-ether-glucuronide -G1 + 2 H2O => Atorvastatin-acid + 2 D-Glucuronate  (endoplasmic reticulum)

100. Uptake of atorvastatin by enterocytes by MCT1
   Atorvastatin-acid [extracellular space] + H+ [extracellular space] <=> Atorvastatin-acid [cytosol] + H+ [cytosol]

101. Efflux of atorvastatin acid by P-gp from the enterocytes into lumen
   ATP [cytosol] + Atorvastatin-acid [cytosol] + H2O [cytosol] => ADP [cytosol] + Atorvastatin-acid [extracellular space] + H+ [cytosol] + Phosphate [cytosol]

102. Lactonization of atorvastatin in hepatocytes
   ATP + Atorvastatin-acid => AMP + Atorvastatin-lactone + Diphosphate  (cytosol)

103. Conversion of lactone to acid form of atorvastatin in hepatocytes
   Atorvastatin-lactone + H2O => Atorvastatin-acid + H+  (cytosol)

104. Uptake of atorvastatin-lactone into hepatocytes
   Atorvastatin-lactone [extracellular space] + Bicarbonate [cytosol] <=> Atorvastatin-lactone [cytosol] + Bicarbonate [extracellular space]

105. Passive diffusion of atorvastatin lactone into hepatocytes
   Atorvastatin-lactone [extracellular space] <=> Atorvastatin-lactone [cytosol]

106. Efflux of atorvastatin lactone by P-gp from the enterocytes into lumen
   ATP [cytosol] + Atorvastatin-lactone [cytosol] + H2O [cytosol] => ADP [cytosol] + Atorvastatin-lactone [extracellular space] + H+ [cytosol] + Phosphate [cytosol]

107. Cerivastatin uptake by hepatocytes
   Cerivastatin [extracellular space] + Bicarbonate [cytosol] <=> Cerivastatin [cytosol] + Bicarbonate [extracellular space]

108. Efflux of cerivastatin by P-gp or BCRP from the enterocytes into lumen
   ATP [cytosol] + Cerivastatin [cytosol] + H2O [cytosol] => ADP [cytosol] + Cerivastatin [extracellular space] + H+ [cytosol] + Phosphate [cytosol]

109. Cerivastatin uptake by hepatocytes by active transport
   ATP [cytosol] + Cerivastatin [extracellular space] + H2O [cytosol] => ADP [cytosol] + Cerivastatin [cytosol] + H+ [cytosol] + Phosphate [cytosol]

110. Cerivastatin uptake by enterocytes
   Cerivastatin [extracellular space] <=> Cerivastatin [cytosol]

111. CRVSitr
   Cerivastatin [cytosol] <=> Cerivastatin [endoplasmic reticulum]

112. Hydroxylation of cerivastatin to M23 in hepatocytes
   Cerivastatin + H+ + NADPH + O2 => Cerivastatin-M23 + H2O + NADP+  (endoplasmic reticulum)

113. Demethylation of cerivastatin-M23 to M24 in hepatocytes
   S-Adenosyl-L-homocysteine + Cerivastatin-M23 + 2 H+ + NADPH + O2 => S-Adenosyl-L-methionine + Cerivastatin-M24 + Hydrogen peroxide + NADP+  (endoplasmic reticulum)

114. Spontaneous conversion of glucuronide to cerivastatin-M31 in hepatocytes
   S-Adenosyl-L-methionine + Cerivastatin-M23-glucuronide => S-Adenosyl-L-homocysteine + Cerivastatin-M31 + D-Glucuronate + H+  (endoplasmic reticulum)

115. Demethylation of 15-O-desmethyl tacrolimus to 15, 31-O-Didesmethyl-tacrolimus in hepatocytes
   15-DMT or M-III, 15-O-desmethyl tacrolimus + S-Adenosyl-L-homocysteine + H+ => 15, 31-O-Didesmethyl-tacrolimus + S-Adenosyl-L-methionine  (endoplasmic reticulum)

116. 1531TACRitr
   15, 31-O-Didesmethyl-tacrolimus [endoplasmic reticulum] <=> 15, 31-O-Didesmethyl-tacrolimus [cytosol]

117. Efflux of 15, 31-O-Didesmethyl-tacrolimus into bile
   15, 31-O-Didesmethyl-tacrolimus [cytosol] + ATP [cytosol] + H2O [cytosol] => 15, 31-O-Didesmethyl-tacrolimus [extracellular space] + ADP [cytosol] + H+ [cytosol] + Phosphate [cytosol]

118. Exit of 15, 31-O-Didesmethyl-tacrolimus into hepatic vein
   15, 31-O-Didesmethyl-tacrolimus [cytosol] => 15, 31-O-Didesmethyl-tacrolimus [extracellular space]

119. TMACMPhr
   S-Adenosyl-L-methionine + H+ + NADPH + NAPQI + O2 + 3'-Phosphoadenylyl sulfate => S-Adenosyl-L-homocysteine + H2O + NADP+ + Adenosine 3',5'-bisphosphate + Thiomethyl-conjugate-acetaminophen  (endoplasmic reticulum)

120. Oxidation of fluvastatin to N-desisopropyl-fluvastatin in hepatocytes
   3 S-Adenosyl-L-homocysteine + Fluvastatin + 4 H+ + NADPH + O2 => 3 S-Adenosyl-L-methionine + N-desisopropyl-fluvastatin + Hydrogen peroxide + NADP+  (endoplasmic reticulum)

121. Spontaneous conversion of glucuronide to cerivastatin-M22 in hepatocytes
   S-Adenosyl-L-methionine + Cerivastatin-M1-glucuronide => S-Adenosyl-L-homocysteine + Cerivastatin-M22 + D-Glucuronate + H+  (endoplasmic reticulum)

122. Oxidation of pravastatin to desacyl pravastatin in hepatocytes
   5 S-Adenosyl-L-homocysteine + 6 H+ + NADPH + Pravastatin => 5 S-Adenosyl-L-methionine + Desacyl dehydro-pravastatin + 2 H2O + NADP+  (endoplasmic reticulum)

123. DSPVSitr
   Desacyl dehydro-pravastatin [endoplasmic reticulum] <=> Desacyl dehydro-pravastatin [cytosol]

124. Efflux of desacyl dehydro-pravastatin into bile
   ATP [cytosol] + Desacyl dehydro-pravastatin [cytosol] + H2O [cytosol] => ADP [cytosol] + Desacyl dehydro-pravastatin [extracellular space] + H+ [cytosol] + Phosphate [cytosol]

125. Exit of desacyl dehydro-pravastatin into hepatic vein
   Desacyl dehydro-pravastatin [cytosol] <=> Desacyl dehydro-pravastatin [extracellular space]

126. Formation of epoxy derivative of tacrolimus in hepatocytes
   3 S-Adenosyl-L-homocysteine + 3 H+ + O2 + Tacrolimus => 3 S-Adenosyl-L-methionine + 31-O-Desmethyl,19-Hydroxy,37, 39-Epoxy-tacrolimus  (endoplasmic reticulum)

127. EPOXTACitr
   31-O-Desmethyl,19-Hydroxy,37, 39-Epoxy-tacrolimus [cytosol] <=> 31-O-Desmethyl,19-Hydroxy,37, 39-Epoxy-tacrolimus [endoplasmic reticulum]

128. Glucuronidation of 3-methoxy-acetaminophen in hepatocytes
   3-methoxy-acetaminophen + S-Adenosyl-L-homocysteine + UDP-D-glucuronate => S-Adenosyl-L-methionine + Glucuronide-conjugate of 3-methoxy-acetaminophen + UDP  (endoplasmic reticulum)

129. GLC3MEACPitr
   Glucuronide-conjugate of 3-methoxy-acetaminophen [cytosol] <=> Glucuronide-conjugate of 3-methoxy-acetaminophen [endoplasmic reticulum]

130. Demethylation of rosuvastatin in hepatocytes
   2 S-Adenosyl-L-homocysteine + H+ + NADPH + O2 + Rosuvastatin => 2 S-Adenosyl-L-methionine + Hydrogen peroxide + NADP+ + N-desmethyl-rosuvastatin  (endoplasmic reticulum)

131. NDERSVitr
   N-desmethyl-rosuvastatin [cytosol] <=> N-desmethyl-rosuvastatin [endoplasmic reticulum]

132. Demethylation of 13-O-desmethyl-tacrolimus to 13,31-O-Didesmethyl-tacrolimus in hepatocytes
   13-O-desmethyl tacrolimus, 13-DMT or M-I + S-Adenosyl-L-homocysteine + H+ => 13,31-O-Didesmethyl-tacrolimus + S-Adenosyl-L-methionine  (endoplasmic reticulum)

133. 13HTACRitr
   13,31-O-Didesmethyl-tacrolimus [endoplasmic reticulum] <=> 13,31-O-Didesmethyl-tacrolimus [cytosol]

134. Exit of 13,31-O-Didesmethyl-tacrolimus into hepatic vein
   13,31-O-Didesmethyl-tacrolimus [cytosol] => 13,31-O-Didesmethyl-tacrolimus [extracellular space]

135. Efflux of 13,31-O-Didesmethyl-tacrolimus into bile
   13,31-O-Didesmethyl-tacrolimus [cytosol] + ATP [cytosol] + H2O [cytosol] => 13,31-O-Didesmethyl-tacrolimus [extracellular space] + ADP [cytosol] + H+ [cytosol] + Phosphate [cytosol]

136. Demethylation of 31-O-desmethyl-tacrolimus to 13,31-O-Didesmethyl-tacrolimus in hepatocytes
   31-DMT or M-II, 31-O-desmethyl tacrolimus + S-Adenosyl-L-homocysteine + H+ => 13,31-O-Didesmethyl-tacrolimus + S-Adenosyl-L-methionine  (endoplasmic reticulum)

137. Demthylation of tacrolimus to 13-O-desmethyl tacrolimus in hepatocytes
   S-Adenosyl-L-homocysteine + H+ + Tacrolimus => 13-O-desmethyl tacrolimus, 13-DMT or M-I + S-Adenosyl-L-methionine  (endoplasmic reticulum)

138. Demthylation of 13-O-desmethyl tacrolimus to 13,15-O-didesmethyl tacrolimus in hepatocytes
   13-O-desmethyl tacrolimus, 13-DMT or M-I + S-Adenosyl-L-homocysteine + H+ => 13,15-O-didesmethyl tacrolimus + S-Adenosyl-L-methionine  (endoplasmic reticulum)

139. 1513TACRitr
   13,15-O-didesmethyl tacrolimus [endoplasmic reticulum] <=> 13,15-O-didesmethyl tacrolimus [cytosol]

140. Efflux of 13,15-O-didesmethyl tacrolimus into intestinal lumen by ABC transporter
   13,15-O-didesmethyl tacrolimus [cytosol] + ATP [cytosol] + H2O [cytosol] => 13,15-O-didesmethyl tacrolimus [extracellular space] + ADP [cytosol] + H+ [cytosol] + Phosphate [cytosol]

141. Exit of 13,15-O-didesmethyl tacrolimus into portal blood
   13,15-O-didesmethyl tacrolimus [cytosol] <=> 13,15-O-didesmethyl tacrolimus [extracellular space]

142. 13DMTitr
   13-O-desmethyl tacrolimus, 13-DMT or M-I [endoplasmic reticulum] <=> 13-O-desmethyl tacrolimus, 13-DMT or M-I [cytosol]

143. Efflux of 13-O-desmethyl tacrolimus into intestinal lumen by ABC transporter
   13-O-desmethyl tacrolimus, 13-DMT or M-I [cytosol] + ATP [cytosol] + H2O [cytosol] => 13-O-desmethyl tacrolimus, 13-DMT or M-I [extracellular space] + ADP [cytosol] + H+ [cytosol] + Phosphate [cytosol]

144. Exit of 13-O-desmethyl tacrolimus into portal blood
   13-O-desmethyl tacrolimus, 13-DMT or M-I [cytosol] <=> 13-O-desmethyl tacrolimus, 13-DMT or M-I [extracellular space]

145. Demthylation of 15-O-desmethyl tacrolimus to 13,15-O-didesmethyl tacrolimus in hepatocytes
   15-DMT or M-III, 15-O-desmethyl tacrolimus + S-Adenosyl-L-homocysteine + H+ => 13,15-O-didesmethyl tacrolimus + S-Adenosyl-L-methionine  (endoplasmic reticulum)

146. Demethylation of 31-O-desmethyl tacrolimus to 15, 31-O-Didesmethyl-tacrolimus in hepatocytes
   31-DMT or M-II, 31-O-desmethyl tacrolimus + S-Adenosyl-L-homocysteine + H+ => 15, 31-O-Didesmethyl-tacrolimus + S-Adenosyl-L-methionine  (endoplasmic reticulum)

147. Demethylation of tacrolimus to 15-O-desmethyl tacrolimus in hepatocytes
   S-Adenosyl-L-homocysteine + H+ + Tacrolimus => 15-DMT or M-III, 15-O-desmethyl tacrolimus + S-Adenosyl-L-methionine  (endoplasmic reticulum)

148. 15DMTitr
   15-DMT or M-III, 15-O-desmethyl tacrolimus [endoplasmic reticulum] <=> 15-DMT or M-III, 15-O-desmethyl tacrolimus [cytosol]

149. Exit of 15-O-desmethyl tacrolimus into portal blood
   15-DMT or M-III, 15-O-desmethyl tacrolimus [cytosol] <=> 15-DMT or M-III, 15-O-desmethyl tacrolimus [extracellular space]

150. Efflux of 15-O-desmethyl tacrolimus into intestinal lumen by ABC transporter
   15-DMT or M-III, 15-O-desmethyl tacrolimus [cytosol] + ATP [cytosol] + H2O [cytosol] => 15-DMT or M-III, 15-O-desmethyl tacrolimus [extracellular space] + ADP [cytosol] + H+ [cytosol] + Phosphate [cytosol]

151. Demethylation of tacrolimus to 31-O-desmethyl tacrolimus in hepatocytes
   S-Adenosyl-L-homocysteine + H+ + Tacrolimus => 31-DMT or M-II, 31-O-desmethyl tacrolimus + S-Adenosyl-L-methionine  (endoplasmic reticulum)

152. 31DMTitr
   31-DMT or M-II, 31-O-desmethyl tacrolimus [endoplasmic reticulum] <=> 31-DMT or M-II, 31-O-desmethyl tacrolimus [cytosol]

153. Efflux of 31-O-desmethyl tacrolimus into intestinal lumen by ABC transporter
   31-DMT or M-II, 31-O-desmethyl tacrolimus [cytosol] + ATP [cytosol] + H2O [cytosol] => 31-DMT or M-II, 31-O-desmethyl tacrolimus [extracellular space] + ADP [cytosol] + H+ [cytosol] + Phosphate [cytosol]

154. Exit of 31-O-desmethyl tacrolimus into portal blood
   31-DMT or M-II, 31-O-desmethyl tacrolimus [cytosol] <=> 31-DMT or M-II, 31-O-desmethyl tacrolimus [extracellular space]

155. Demethylation of cerivastatin to M1 in hepatocytes
   S-Adenosyl-L-homocysteine + Cerivastatin + 2 H+ + NADPH + O2 => S-Adenosyl-L-methionine + Cerivastatin-M1 + Hydrogen peroxide + NADP+  (endoplasmic reticulum)

156. Hydroxylation of cerivastatin-M1 to M24 in hepatocytes
   Cerivastatin-M1 + H+ + NADPH + O2 => Cerivastatin-M24 + H2O + NADP+  (endoplasmic reticulum)

157. CRVSM24itr
   Cerivastatin-M24 [endoplasmic reticulum] <=> Cerivastatin-M24 [cytosol]

158. Efflux of cerivastatin-M24 into bile
   ATP [cytosol] + Cerivastatin-M24 [cytosol] + H2O [cytosol] => ADP [cytosol] + Cerivastatin-M24 [extracellular space] + H+ [cytosol] + Phosphate [cytosol]

159. Exit of cerivastatin-M24 into hepatic vein
   Cerivastatin-M24 [cytosol] <=> Cerivastatin-M24 [extracellular space]

160. Glucuronidation of cerivastatin-M1
   Cerivastatin-M1 + UDP-D-glucuronate => Cerivastatin-M1-glucuronide + H+ + UDP  (endoplasmic reticulum)

161. Beta-glucuronidase of cerivastatin-M1-glucuronide to M1 form
   Cerivastatin-M1-glucuronide + H2O => Cerivastatin-M1 + D-Glucuronate  (endoplasmic reticulum)

162. Demethylation of nitropyridine metabolite of nifedipine in hepatocytes
   S-Adenosyl-L-homocysteine + Nitropyridine metabolite of nifedipine => S-Adenosyl-L-methionine + Acid metabolite of nifedipine  (endoplasmic reticulum)

163. Oxidation of acid metabolite of nifedipine in hepatocytes
   H+ + NADPH + Acid metabolite of nifedipine + O2 => H2O + NADP+ + Hydroxy metabolite of nifedipine  (endoplasmic reticulum)

164. NFDOHitr
   Hydroxy metabolite of nifedipine [endoplasmic reticulum] <=> Hydroxy metabolite of nifedipine [cytosol]

165. Exit of hydroxy metabolite of nifedipine into portal vein
   Hydroxy metabolite of nifedipine [cytosol] <=> Hydroxy metabolite of nifedipine [extracellular space]

166. Lactonization of hydroxy metabolite of nifedipine in hepatocytes
   H+ + Hydroxy metabolite of nifedipine <=> H2O + Lactone form of nifedipine  (cytosol)

167. Exit of lactone form of nifedipine into portal vein
   Lactone form of nifedipine [cytosol] <=> Lactone form of nifedipine [extracellular space]

168. NFDACitr
   Acid metabolite of nifedipine [endoplasmic reticulum] <=> Acid metabolite of nifedipine [cytosol]

169. Exit of acid metabolite of nifedipine into portal vein
   Acid metabolite of nifedipine [cytosol] <=> Acid metabolite of nifedipine [extracellular space]

170. CRVSM22itr
   Cerivastatin-M22 [endoplasmic reticulum] <=> Cerivastatin-M22 [cytosol]

171. De-lactonization of cerivastatin-M22 to cerivastatin-M1 in hepatocytes
   S-Adenosyl-L-homocysteine + Cerivastatin-M22 + H2O + H+ => S-Adenosyl-L-methionine + Cerivastatin-M1  (cytosol)

172. Formation of 3-methoxy-acetaminophen in hepatocytes
   3-hydroxy-acetaminophen + S-Adenosyl-L-methionine => 3-methoxy-acetaminophen + S-Adenosyl-L-homocysteine + H+  (cytosol)

173. 3MEACMPitr
   3-methoxy-acetaminophen [cytosol] <=> 3-methoxy-acetaminophen [endoplasmic reticulum]

174. Sulphation of 3-methoxy-acetaminophen in hepatocytes
   3-methoxy-acetaminophen + S-Adenosyl-L-homocysteine + 3'-Phosphoadenylyl sulfate => S-Adenosyl-L-methionine + Adenosine 3',5'-bisphosphate + Sulphate-conjugate-3-methoxy-acetaminophen  (cytosol)

175. Thioesterase/ hydrolase for release of des-isoproylpropionic-acid-fluvastatin in hepatocytes
   2 S-Adenosyl-L-methionine + H2O + Des-isoproylpropionic-acid-fluvastatin-CoA => 2 S-Adenosyl-L-homocysteine + CoA + 2 H+ + Des-isoproylpropionic-acid-fluvastatin  (cytosol)

Subsystem: Drug metabolism